One subsystem of 655813.19 (emmamglass/ProbioticsAndWomensHealth), a genome-scale metabolic model of Streptococcus oralis ATCC 35037: 11 reactions and 15 genes.
The model file names no subsystems; reactions are grouped by the subsystem or pathway that their identifiers have in BiGG, VMH, KEGG or MetaCyc, so a group may be only a fragment of its pathway.
Identifiers like bpsa:BBU_1201 are KEGG genes, often of other species, which seem to stand in for this genome's matching genes.

1. CobT, EC 2.4.2.21
   Nicotinate ribonucleotide + Dimethylbenzimidazole <=> H+ + Niacin + alpha-Ribazole 5'-phosphate  (cytosol)
   Genes: bpsa:BBU_1201

2. alpha-ribazole 5-phosphate phosphatase, EC 3.1.3.73
   H2O + alpha-Ribazole 5'-phosphate => alpha-Ribazole + Phosphate  (cytosol)
   Genes: thep:DYI95_010310

3. S-Adenosyl-L-Methionine:Cobalt-Precorrin-5B (C1)-Methyltransferase, EC 2.1.1.195
   S-Adenosyl-L-methionine + Cobalt-precorrin 5B <=> S-Adenosyl-homocysteine + Cobalt-precorrin 6 + H+  (cytosol)
   Genes: pth:PTH_0951 or fpa:FPR_29210 or fpr:FP2_02770

4. S-Adenosyl-L-methionine:precorrin-3B C17-methyltransferase, EC 2.1.1.131
   Precorrin 3B + S-Adenosyl-L-methionine <=> Precorrin 4 + S-Adenosyl-homocysteine + 2 H+  (cytosol)
   Genes: fgo:C4N16_00305

5. precorrin-3B C17-methyltransferase, EC 2.1.1.131
   Cobalt-precorrin 3 + S-Adenosyl-L-methionine <=> Cobalt-precorrin 4 + S-Adenosyl-homocysteine + H+  (cytosol)
   Genes: fgo:C4N16_00305

6. Anaerobic Cobalt Chelatase, EC 4.99.1.3
   Co2+ + Sirohydrochlorin <=> Cobalt-precorrin 2 + 2 H+  (cytosol)
   Genes: lgo:JCM16774_2166 or kal:KALB_1452

7. Uroporphyrinogen Iii Decarboxylase, EC 4.1.1.37
   UroporphyrinogenIII + 4 H+ => 4 CO2 + CoproporphyrinogenIII  (cytosol)
   Genes: sor:SOR_1721 or sig:N596_08835

8. Coproporphyrinogen-Iii:S-Adenosyl-L-Methionine Oxidoreductase(Decarboxylating), EC 1.3.98.3, 1.3.99.22
   CoproporphyrinogenIII + 2 S-Adenosyl-L-methionine <=> ProtoporphyrinogenIX + 2 5'-Deoxyadenosine + 2 CO2 + 2 L-Methionine  (cytosol)
   Genes: grl:LPB144_08830 or csr:Cspa_c34350 or bwh:A9C19_05950

9. RXN-10642, EC 4.1.1.37
   UroporphyrinogenI + 4 H+ => CoproporphyrinogenI + 4 CO2  (cytosol)
   Genes: sor:SOR_1721 or sig:N596_08835

10. FCLT, EC 4.99.1.1
   Protoporphyrin + Fe2+ <=> Heme + 2 H+  (cytosol)
   Genes: stv:V470_04945

11. adenosylcobyric acid synthase (glutamine-hydrolysing), EC 6.3.5.10
   Adenosyl cobyrinate diamide + 4 H2O + 4 ATP + 4 L-Glutamine <=> Adenosylcobyric acid + 4 ADP + 4 Phosphate + 4 L-Glutamate + 4 H+  (cytosol)
   Genes: cbi:CLJ_B0964

Subsystem: Porphyrin and chlorophyll metabolism